Porphyrin metabolism - Rhodococcus sp. M8
KEGG pathway rhmm00860
Organism: Rhodococcus sp. M8 (Prokaryotes > Bacteria > Actinomycetota > Rhodococcus)
Projected from a reference pathway through KEGG orthologs, so not all of it need apply to this organism.
Only part of this genome's gene assignments is listed here.
Class: Metabolism > Metabolism of cofactors and vitamins

Cobalamin biosynthesis, cobyrinate a,c-diamide => cobalamin (module M00122, complete in this genome):
(1) Cob(II)yrinate a,c diamide => Adenosyl cobyrinate a,c diamide. 2 ATP + 2 Cob(II)yrinate a,c diamide + [Reduced NADPH---hemoprotein reductase] <=> 2 Triphosphate + 2 Adenosyl cobyrinate a,c diamide + [Oxidized NADPH---hemoprotein reductase] (R12184, EC 2.5.1.17). Catalysed by cob(I)alamin adenosyltransferase: cobO (ISO16_10190).
(2) Adenosyl cobyrinate a,c diamide => Adenosyl cobyrinate hexaamide. Reaction R05225.
(3) Adenosyl cobyrinate hexaamide => Adenosyl cobinamide. Reaction R07302.
(4) Adenosyl cobinamide => Adenosyl cobinamide phosphate. Adenosyl cobinamide + ATP <=> Adenosyl cobinamide phosphate + ADP (R05221, EC 2.7.1.156). Catalysed by adenosylcobinamide kinase / adenosylcobinamide-phosphate guanylyltransferase: ISO16_10010. Alternatively: Adenosyl cobinamide + GTP <=> Adenosyl cobinamide phosphate + GDP (R06558, EC 2.7.1.156). Catalysed by adenosylcobinamide kinase / adenosylcobinamide-phosphate guanylyltransferase: ISO16_10010.
(5) Adenosyl cobinamide phosphate => Adenosine-GDP-cobinamide. Adenosyl cobinamide phosphate + GTP <=> Adenosine-GDP-cobinamide + Diphosphate (R05222, EC 2.7.7.62). Catalysed by adenosylcobinamide kinase / adenosylcobinamide-phosphate guanylyltransferase: ISO16_10010.
(6) New starting compound: Dimethylbenzimidazole => N1-(5-Phospho-alpha-D-ribosyl)-5,6-dimethylbenzimidazole. Nicotinate D-ribonucleotide + Dimethylbenzimidazole <=> Nicotinate + N1-(5-Phospho-alpha-D-ribosyl)-5,6-dimethylbenzimidazole + H+ (R04148, EC 2.4.2.21). Catalysed by nicotinate-nucleotide--dimethylbenzimidazole phosphoribosyltransferase: cobT (ISO16_05320).
(7) N1-(5-Phospho-alpha-D-ribosyl)-5,6-dimethylbenzimidazole => alpha-Ribazole. Reaction R04594.
(8) Adenosine-GDP-cobinamide + alpha-Ribazole => Cobamide coenzyme. Reaction R05223.

Siroheme biosynthesis, glutamyl-tRNA => siroheme (module M00846, partly present):
(1) L-Glutamyl-tRNA(Glu) => (S)-4-Amino-5-oxopentanoate. Reaction R04109.
(2) (S)-4-Amino-5-oxopentanoate => 5-Aminolevulinate. Reaction R02272.
(3) 5-Aminolevulinate => Porphobilinogen. 2 5-Aminolevulinate <=> Porphobilinogen + 2 H2O (R00036, EC 4.2.1.24). Catalysed by porphobilinogen synthase: hemB (ISO16_09010).
(4) Porphobilinogen => Hydroxymethylbilane. 4 Porphobilinogen + H2O <=> Hydroxymethylbilane + 4 Ammonia (R00084, EC 2.5.1.61). Catalysed by hydroxymethylbilane synthase: hemC (ISO16_09020).
(5) Hydroxymethylbilane => Uroporphyrinogen III. Reaction R03165.
(6) Uroporphyrinogen III => Precorrin 2. 2 S-Adenosyl-L-methionine + Uroporphyrinogen III <=> 2 S-Adenosyl-L-homocysteine + Precorrin 2 (R03194, EC 2.1.1.107). Catalysed by uroporphyrin-III C-methyltransferase / precorrin-2 dehydrogenase / sirohydrochlorin ferrochelatase: cobA (ISO16_01340).
(7) Precorrin 2 => Sirohydrochlorin. Precorrin 2 + NAD+ <=> Sirohydrochlorin + NADH + H+ (R03947, EC 1.3.1.76). Catalysed by uroporphyrin-III C-methyltransferase / precorrin-2 dehydrogenase / sirohydrochlorin ferrochelatase: cobA.
(8) Sirohydrochlorin => Siroheme. Siroheme + 2 H+ <=> Fe2+ + Sirohydrochlorin (R02864, EC 4.99.1.4). Catalysed by uroporphyrin-III C-methyltransferase / precorrin-2 dehydrogenase / sirohydrochlorin ferrochelatase: cobA.

Further reactions:
- Cobalt-dihydro-precorrin 6 => Cobalt-precorrin 7. Cobalt-dihydro-precorrin 6 + S-Adenosyl-L-methionine <=> Cobalt-precorrin 7 + S-Adenosyl-L-homocysteine + CO2 (R07774, EC 2.1.1.196). Catalysed by precorrin-6B C5,15-methyltransferase / cobalt-precorrin-6B C5,C15-methyltransferase: cbiE (ISO16_10180).
- Cobalt-precorrin 7 => Cobalt-precorrin 8. Cobalt-precorrin 7 + S-Adenosyl-L-methionine <=> Cobalt-precorrin 8 + S-Adenosyl-L-homocysteine (R07775, EC 2.1.1.289). Catalysed by precorrin-6B C5,15-methyltransferase / cobalt-precorrin-6B C5,C15-methyltransferase: cbiE.
- Precorrin 6Y => Precorrin 8X. 2 S-Adenosyl-L-methionine + Precorrin 6Y <=> 2 S-Adenosyl-L-homocysteine + Precorrin 8X + CO2 (R05149, EC 2.1.1.132). Catalysed by precorrin-6B C5,15-methyltransferase / cobalt-precorrin-6B C5,C15-methyltransferase: cbiE.
- L-Glutamate => L-Glutamyl-tRNA(Glu). tRNA(Glu) + L-Glutamate + ATP <=> L-Glutamyl-tRNA(Glu) + Diphosphate + AMP (R05578, EC 6.1.1.17). Catalysed by glutamyl-tRNA synthetase: ISO16_06050, gluQRS (ISO16_19195).
- Uroporphyrinogen III => Coproporphyrinogen III. Uroporphyrinogen III <=> Coproporphyrinogen III + 4 CO2 (R03197, EC 4.1.1.37). Catalysed by uroporphyrinogen decarboxylase: hemE (ISO16_02070).
- Cob(I)yrinate a,c diamide => Adenosyl cobyrinate a,c diamide. Cob(I)yrinate a,c diamide + ATP <=> Adenosyl cobyrinate a,c diamide + Triphosphate (R05220, EC 2.5.1.17). Catalysed by cob(I)alamin adenosyltransferase: cobO.
- Uroporphyrinogen I => Coproporphyrinogen I. Uroporphyrinogen I <=> Coproporphyrinogen I + 4 CO2 (R04972, EC 4.1.1.37). Catalysed by uroporphyrinogen decarboxylase: hemE.
- Fe2+ => Fe3+. Oxygen + 4 Fe2+ + 4 H+ <=> 4 Fe3+ + 2 H2O (R00078, EC 1.16.3.1). Catalysed by bacterioferritin: bfr (ISO16_15725).
- Cob(I)alamin => Cobamide coenzyme. ATP + Cob(I)alamin <=> Triphosphate + Cobamide coenzyme (R01492, EC 2.5.1.17). Catalysed by cob(I)alamin adenosyltransferase: cobO.
- Cobinamide => Adenosyl cobinamide. ATP + Cobinamide <=> Triphosphate + Adenosyl cobinamide (R07268, EC 2.5.1.17). Catalysed by cob(I)alamin adenosyltransferase: cobO.

Modules complete in this genome:
- Cobalamin biosynthesis, cobyrinate a,c-diamide => cobalamin (M00122)
